BC (cumbof/muODE): dTDP-alpha-D-mycaminose biosynthesis
Organism: an organism or community that the file does not name
3 reactions and 3 genes.

- Glucose-1-phosphate + TTP ⇌ PPi + dTDPglucose in the cytosol. dTTP:alpha-D-glucose-1-phosphate thymidylyltransferase (EC 2.7.7.24), encoded by CP022412_2_3528.
- dTDPglucose → H2O + dTDP-4-oxo-6-deoxy-D-glucose in the cytosol. dTDPglucose 4,6-hydro-lyase (EC 4.2.1.46), encoded by CP022412_2_3527.
- L-Glutamate + dTDP-3-oxo-6-deoxy-D-glucose ⇌ 2-Oxoglutarate + dTDP-3-amino-3,6-dideoxy-D-glucose in the cytosol. dTDP-3-amino-3,6-dideoxy-alpha-D-glucopyranose:2-oxoglutarate aminotransferase (EC 2.6.1.89), encoded by CP022412_2_3643.

Genes: CP022412_2_3528, CP022412_2_3527, CP022412_2_3643